Lactobacillus mucosae DPC 6426 (Tjmoutinho/Lactobacillus): Fatty acid biosynthesis
Organism: Limosilactobacillus mucosae
18 reactions and 4 genes.
The model file names no subsystems; reactions are grouped by the subsystem or pathway that their identifiers have in BiGG, VMH, KEGG or MetaCyc, so a group may be only a fragment of its pathway.

1. Dodecanoyl-[acyl-carrier protein]:malonyl-CoA C-acyltransferase(decarboxylating, oxoacyl- and enoyl-reducing), EC 1.3.1.9, 2.3.1.86
   NADH + 2 H+ + (2E)-Dodecenoyl-[acp] → NAD + Dodecanoyl-ACP  (cytosol)
   Genes: 97478_._11_._peg_._81

2. dodecanoyl-[acyl-carrier-protein]:malonyl-[acyl-carrier-protein] C-acyltransferase (decarboxylating), EC 2.3.1.179, 2.3.1.180, 2.3.1.41
   Dodecanoyl-ACP + Malonyl-acyl-carrierprotein- → CO2 + 3-oxotetradecanoyl-acp + ACP  (cytosol)
   Genes: 97478_._11_._peg_._71 and 97478_._11_._peg_._75

3. [Acyl-carrier-protein] acetyltransferase
   CoA + H+ + hexadecanoyl-acp ⇌ Palmitoyl-CoA + ACP  (cytosol)
   Genes: 97478_._11_._peg_._73

4. Malonyl-CoA:[acyl-carrier-protein] S-malonyltransferase, EC 2.3.1.39, 2.3.1.85, 2.3.1.86
   H+ + Malonyl-CoA + ACP ⇌ CoA + Malonyl-acyl-carrierprotein-  (cytosol)
   Genes: 97478_._11_._peg_._73

5. butyryl-[acyl-carrier protein]:malonyl-[acyl-carrier-protein] C-acyltransferase (decarboxylating), EC 2.3.1.179, 2.3.1.180, 2.3.1.41
   Butyryl-ACP + Malonyl-acyl-carrierprotein- → CO2 + 3-Oxohexanoyl-[acp] + ACP  (cytosol)
   Genes: 97478_._11_._peg_._71 and 97478_._11_._peg_._75

6. acetyl-CoA:[acyl-carrier-protein] S-acetyltransferase, EC 2.3.1.179, 2.3.1.180, 2.3.1.38
   Acetyl-CoA + ACP ⇌ CoA + Acetyl-ACP  (cytosol)
   Genes: 97478_._11_._peg_._71 and 97478_._11_._peg_._75

7. Acyl-[acyl-carrier-protein]:malonyl-[acyl-carrier-protein] C-acyltransferase (decarboxylating), EC 2.3.1.179, 2.3.1.180, 2.3.1.41
   Malonyl-acyl-carrierprotein- + Acetyl-ACP → CO2 + Acetoacetyl-ACP + ACP  (cytosol)
   Genes: 97478_._11_._peg_._71 and 97478_._11_._peg_._75

8. hexanoyl-[acyl-carrier protein]:malonyl-[acyl-carrier-protein] C-acyltransferase (decarboxylating), EC 2.3.1.179, 2.3.1.180, 2.3.1.41
   H+ + Hexanoyl-ACP + Malonyl-acyl-carrierprotein- → CO2 + 3-oxooctanoyl-acp + ACP  (cytosol)
   Genes: 97478_._11_._peg_._71 and 97478_._11_._peg_._75

9. Decanoyl-[acyl-carrier protein]:malonyl-[acyl-carrier-protein] C-acyltransferase (decarboxylating), EC 2.3.1.179, 2.3.1.180, 2.3.1.41
   Decanoyl-ACP + Malonyl-acyl-carrierprotein- → CO2 + 3-oxododecanoyl-acp + ACP  (cytosol)
   Genes: 97478_._11_._peg_._71 and 97478_._11_._peg_._75

10. Tetradecanoyl-[acyl-carrier protein]:malonyl-[acyl-carrier-protein] C-acyltransferase (decarboxylating), EC 2.3.1.179, 2.3.1.180, 2.3.1.41
   Myristoyl-ACP + Malonyl-acyl-carrierprotein- → CO2 + 3-oxohexadecanoyl-acp + ACP  (cytosol)
   Genes: 97478_._11_._peg_._71 and 97478_._11_._peg_._75

11. Octanoyl-[acyl-carrier protein]:malonyl-[acyl-carrier-protein] C-acyltransferase (decarboxylating), EC 2.3.1.179, 2.3.1.180, 2.3.1.41
   Octanoyl-ACP + Malonyl-acyl-carrierprotein- → CO2 + 3-oxodecanoyl-acp + ACP  (cytosol)
   Genes: 97478_._11_._peg_._71 and 97478_._11_._peg_._75

12. Decanoyl-[acyl-carrier protein]:malonyl-CoA C-acyltransferase(decarboxylating, oxoacyl- and enoyl-reducing), EC 1.3.1.9, 2.3.1.86
   NADH + 2 H+ + (2E)-Decenoyl-[acp] → NAD + Decanoyl-ACP  (cytosol)
   Genes: 97478_._11_._peg_._81

13. Butyryl-[acyl-carrier protein]:malonyl-CoA C-acyltransferase(decarboxylating, oxoacyl- and enoyl-reducing), EC 1.3.1.9, 2.3.1.86
   NADH + 2 H+ + But-2-enoyl-[acyl-carrier protein] → NAD + Butyryl-ACP  (cytosol)
   Genes: 97478_._11_._peg_._81

14. rxn07579, EC 1.3.1.-, 1.3.1.9
   NADH + H+ + (2E)-Octadecenoyl-[acp] ⇌ NAD + Stearoyl-[acyl-carrier protein]  (cytosol)
   Genes: 97478_._11_._peg_._81

15. Octanoyl-[acyl-carrier protein]:malonyl-CoA C-acyltransferase(decarboxylating, oxoacyl- and enoyl-reducing), EC 1.3.1.9, 2.3.1.86
   NADH + H+ + (2E)-Octenoyl-[acp] → NAD + Octanoyl-ACP  (cytosol)
   Genes: 97478_._11_._peg_._81

16. Hexadecanoyl-[acyl-carrier protein]:malonyl-CoA C-acyltransferase(decarboxylating, oxoacyl- and enoyl-reducing), EC 1.3.1.9, 2.3.1.86
   NADH + H+ + (2E)-Hexadecenoyl-[acp] → NAD + hexadecanoyl-acp  (cytosol)
   Genes: 97478_._11_._peg_._81

17. Tetradecanoyl-[acyl-carrier protein]:malonyl-CoA C-acyltransferase(decarboxylating, oxoacyl- and enoyl-reducing), EC 1.3.1.9, 2.3.1.86
   NADH + 2 H+ + (2E)-Tetradecenoyl-[acp] → NAD + Myristoyl-ACP  (cytosol)
   Genes: 97478_._11_._peg_._81

18. Hexanoyl-[acyl-carrier protein]:malonyl-CoA C-acyltransferase(decarboxylating, oxoacyl- and enoyl-reducing), EC 1.3.1.9, 2.3.1.86
   NADH + H+ + (2E)-Hexenoyl-[acp] → NAD + Hexanoyl-ACP  (cytosol)
   Genes: 97478_._11_._peg_._81